AGORA2 Salmonella enterica subsp enterica serovar Muenchen str 08 1125: Starch and sucrose metabolism
Organism: Salmonella enterica subsp enterica serovar Muenchen str 08 1125
24 reactions and 26 genes.

1. Amylomaltase (maltotriose), EC 2.4.1.25
   Maltose + maltotriose → D-glucose + Maltotetraose  (cytosol)
   Genes: L098_RS06700
   MetaNetX MNXR94163

2. beta-glucosidase (methyl-alpha-D-glucoside), EC 3.2.1.21
   H2O + alpha-Methyl-D-glucoside ⇌ D-glucose + methanol  (cytosol)
   Genes: WP_023198085.1 or L098_RS17450 or WP_023197831.1
   MetaNetX MNXR94312

3. beta-glucosidase, EC 3.2.1.21
   H2O + beta-Methylglucoside ⇌ D-glucose + methanol  (cytosol)
   Genes: L098_RS17450 or WP_023198085.1 or WP_023197831.1
   MetaNetX MNXR94313

4. Sucrose:sucrose 1F-beta-D-fructosyltransferase
   2 Sucrose ⇌ 1F-beta-D-Fructosylsucrose + D-glucose  (cytosol)
   Genes: WP_021294195.1 or L098_RS19665

5. Amylomaltase (maltotetraose), EC 2.4.1.25
   Maltose + Maltotetraose → D-glucose + maltopentaose  (cytosol)
   Genes: L098_RS06700
   MetaNetX MNXR94164

6. Amylomaltase (maltopentaose), EC 2.4.1.25
   Maltose + maltopentaose → D-glucose + Maltohexaose  (cytosol)
   Genes: L098_RS06700
   MetaNetX MNXR94165

7. Amylomaltase (maltohexaose), EC 2.4.1.25
   Maltose + Maltohexaose → D-glucose + maltoheptaose  (cytosol)
   Genes: L098_RS06700
   MetaNetX MNXR94166

8. Maltodextrin phosphorylase (maltoheptaose), EC 2.4.1.1
   maltoheptaose + phosphate ⇌ D-Glucose 1-phosphate + Maltohexaose  (cytosol)
   Genes: L098_RS06695 or WP_021294526.1
   MetaNetX MNXR39736

9. 3 phospho D glyceroyl phosphate alpha D glucose 1 phosphate 6 phosphotransferase
   3-Phospho-D-glyceroyl phosphate + D-Glucose 1-phosphate ⇌ 3-Phospho-D-glycerate + Alpha-D-Glucose 1,6-bisphosphate  (cytosol)
   Genes: L098_RS00755
   MetaNetX MNXR33785

10. Glucose-1-phosphate cytidylyltransferase (EC 2.7.7.33)
   CTP + D-Glucose 1-phosphate + H+ ⇌ CDPglucose + Diphosphate  (cytosol)
   Genes: WP_000648783.1 or L098_RS21640
   MetaNetX MNXR71287

11. Maltodextrin phosphorylase (maltopentaose), EC 2.4.1.1
   maltopentaose + phosphate ⇌ D-Glucose 1-phosphate + Maltotetraose  (cytosol)
   Genes: L098_RS06695 or WP_021294526.1
   MetaNetX MNXR83380

12. Maltodextrin phosphorylase (maltohexaose), EC 2.4.1.1
   Maltohexaose + phosphate ⇌ D-Glucose 1-phosphate + maltopentaose  (cytosol)
   Genes: WP_021294526.1 or L098_RS06695
   MetaNetX MNXR39735

13. 1,4-beta-D-Glucan glucohydrolase, EC 3.2.1.21
   cellobiose + H2O → 2 D-glucose  (cytosol)
   Genes: WP_023198085.1 or L098_RS17450 or WP_023197831.1
   MetaNetX MNXR6106

14. beta-glucoside kinase, cellobiose kinase
   ATP + cellobiose → 6-Phospho-beta-D-glucosyl-(1,4)-D-glucose + ADP + H+  (cytosol)
   Genes: L098_RS15705 or WP_001257342.1
   MetaNetX MNXR26477

15. glycogen synthase (ADPGlc), EC 2.4.1.21
   ADP alpha-D-glucoside(2-) → ADP + Glycogen + H+  (cytosol)
   Genes: L098_RS06625
   MetaNetX MNXR80378

16. glycogen phosphorylase
   Glycogen + phosphate → D-Glucose 1-phosphate  (cytosol)
   Genes: (L098_RS06695 or WP_021294526.1) or (L098_RS06630 or WP_020899335.1)
   MetaNetX MNXR93939

17. Alpha-Glucosidase, EC 3.2.1.20
   H2O + Maltose → 2 D-glucose  (cytosol)
   Genes: WP_023197768.1 or L098_RS07465
   KEGG R00028; MetaNetX MNXR101350

18. maltose-6-phosphate hydrolase, EC 3.2.1.122
   H2O + Maltose 6-phosphate → D-Glucose 6-phosphate + D-glucose  (cytosol)
   MetaNetX MNXR93691

19. alpha,alpha-trehalose-phosphate synthase (UDP-forming), EC 2.4.1.15
   D-Glucose 6-phosphate + UDPglucose → H+ + alpha,alpha-Trehalose 6-phosphate + UDP  (cytosol)
   Genes: L098_RS20680
   MetaNetX MNXR69996

20. trehalose-6-phosphate hydrolase, EC 3.2.1.93
   H2O + alpha,alpha-Trehalose 6-phosphate → D-Glucose 6-phosphate + D-glucose  (cytosol)
   Genes: L098_RS03645
   MetaNetX MNXR93690

21. trehalose-phosphatase, EC 3.1.3.12
   H2O + alpha,alpha-Trehalose 6-phosphate → phosphate + Trehalose  (cytosol)
   Genes: L098_RS20685
   MetaNetX MNXR5121

22. Alpha, Alpha-Trehalase, EC 3.2.1.28
   H2O + Trehalose → 2 D-glucose  (cytosol)
   Genes: WP_000934254.1 or L098_RS06290
   KEGG R06103; MetaNetX MNXR95163

23. maltose O-acetyltransferase, EC 2.3.1.79
   Acetyl-CoA + Maltose ⇌ Acetyl-maltose + CoA  (cytosol)
   Genes: L098_RS07115 or WP_001278792.1
   MetaNetX MNXR3392

24. UDPglucose Pyrophosphohydrolase, EC 3.6.1.45, 3.6.1.8, 3.6.1.9
   H2O + UDPglucose → D-Glucose 1-phosphate + 2 H+ + UMP  (cytosol)
   Genes: L098_RS04610
   KEGG R00287; MetaNetX MNXR105070

Genes: L098_RS06700, WP_023198085.1, L098_RS17450, WP_023197831.1, L098_RS15705, WP_001257342.1, L098_RS00755, WP_000648783.1, L098_RS21640, L098_RS06695, WP_021294526.1, L098_RS06630, WP_020899335.1, L098_RS06625, WP_023197768.1, L098_RS07465, L098_RS07115, WP_001278792.1, WP_021294195.1, L098_RS19665, L098_RS03645, L098_RS20685, L098_RS20680, WP_000934254.1, L098_RS06290, L098_RS04610